One subsystem of AGORA2 Streptococcus anginosus CCUG 39159, a genome-scale metabolic model of Streptococcus anginosus CCUG 39159, version 2.01: 7 reactions and 9 genes.

- D-Glutamate ⇌ 5-Oxo-D-proline + H2O in the cytosol. D-Glutamate hydro-lyase (cyclizing), encoded by WP_003035952.1 or HMPREF1043_RS05990.
- D-Glutamate ⇌ L-glutamate in the cytosol. glutamate racemase (EC 5.1.1.3), encoded by 1095729.3.2166.peg.
- 2-Oxoglutarate + L-alanine ⇌ L-glutamate + Pyruvate in the cytosol. L-Alanine Transaminase (EC 2.6.1.2), encoded by 1095729.3.891.peg.
- ATP + L-glutamate + H+ ⇌ ADP + L-Glutamyl 1-phosphate in the cytosol. ATP:L-glutamate 1-phosphotransferase, encoded by HMPREF1043_RS00480 or WP_003033487.1.
- ATP + L-glutamate + Ammonium → ADP + L-glutamine + H+ + phosphate in the cytosol. Glutamine Synthetase (EC 6.3.1.2), encoded by 1095729.3.96_18.peg.
- 2 L-glutamate + NADP+ ⇌ 2-Oxoglutarate + L-glutamine + H+ + NADPH in the cytosol. L-Glutamate:NADP+ oxidoreductase (transaminating) (EC 1.4.1.13), encoded by HMPREF1043_RS01480 and unknown gene.
- L-glutamate + H2O + NADP+ ⇌ 2-Oxoglutarate + H+ + NADPH + Ammonium in the cytosol. glutamate dehydrogenase (NADP) (EC 1.4.1.4), encoded by 1095729.3.2270_8.peg.

Subsystem: Glutamate metabolism